gapfilled_cpd15352_c0 (C-CoMP-STC/GEM-mit1002): Terpenoid backbone biosynthesis
Organism: an organism or community that the file does not name
11 reactions and 9 genes.
The model file names no subsystems; reactions are grouped by the subsystem or pathway that their identifiers have in BiGG, VMH, KEGG or MetaCyc, so a group may be only a fragment of its pathway.

1. 1-Deoxy-D-xylulose-5-phosphate isomeroreductase (rxn03958_c0), EC 1.1.1.267
   NADP + 2-C-methyl-D-erythritol4-phosphate ⇌ NADPH + H+ + 1-deoxy-D-xylulose5-phosphate  (cytosol)
   Genes: 984

2. (R)-Mevalonate:NADP+ oxidoreductase (CoA acylating) (rxn01501_c0), EC 1.1.1.34
   2 NADPH + 2 H+ + HMG-CoA → 2 NADP + CoA + Mevalonic acid  (cytosol)
   Genes: 3531 or 776

3. CTP: 2-C-Methyl-D-erythritol 4-phosphate cytidylyltransferase (rxn03907_c0), EC 2.7.7.60
   CTP + 2-C-methyl-D-erythritol4-phosphate → PPi + 4--cytidine5-diphospho-2-C-methyl-D-erythritol  (cytosol)
   Genes: 611

4. ATP:4-(Cytidine 5'-diphospho)-2-C-methyl-D-erythritol 2-phosphotransferase (rxn03908_c0), EC 2.7.1.148
   ATP + 4--cytidine5-diphospho-2-C-methyl-D-erythritol → ADP + H+ + 2-phospho-4--cytidine5-diphospho-2-C-methyl-D-erythritol  (cytosol)
   Genes: 1449

5. 2-Phospho-4-(cytidine 5'-diphospho)-2-C-methyl-D-erythritol CMP-lyase (cyclizing) (rxn03910_c0), EC 4.6.1.12
   2-phospho-4--cytidine5-diphospho-2-C-methyl-D-erythritol ⇌ CMP + 2-C-methyl-D-erythritol2-4-cyclodiphosphate  (cytosol)
   Genes: 610

6. (E)-4-hydroxy-3-methylbut-2-en-1-yl-diphosphate:oxidized ferredoxinoxidoreductase (hydrating) (rxn14070_c0), EC 1.17.7.1
   2 H+ + 2-C-methyl-D-erythritol2-4-cyclodiphosphate + 2 Reducedferredoxin → H2O + 1-Hydroxy-2-methyl-2-butenyl 4-diphosphate + 2 Oxidizedferredoxin  (cytosol)

7. 1-hydroxy-2-methyl-2-(E)-butenyl 4-diphosphate reductase (dmpp) (rxn08352_c0), EC 1.17.1.2
   NADH + H+ + 1-Hydroxy-2-methyl-2-butenyl 4-diphosphate → H2O + NAD + DMAPP  (cytosol)
   Genes: 2649

8. Dimethylallyl-diphosphate:isopentenyl-diphosphate (rxn01213_c0), EC 2.5.1.1
   Isopentenyldiphosphate + DMAPP → PPi + H+ + Geranyldiphosphate  (cytosol)

9. Geranyl-diphosphate:isopentenyl-diphosphate geranyltrans-transferase (rxn01466_c0), EC 2.5.1.10
   Isopentenyldiphosphate + Geranyldiphosphate → PPi + H+ + Farnesyldiphosphate  (cytosol)
   Genes: 2602

10. (2E,6E)-farnesyl-diphosphate:isopentenyl-diphosphate farnesyltranstransferase (adding 5 isopentenyl units) (rxn09037_c0), EC 2.5.1.90
   5 Isopentenyldiphosphate + Farnesyldiphosphate → 5 PPi + 5 H+ + Farnesylfarnesylgeraniol  (cytosol)
   Genes: 559

11. isopentenyl-diphosphate:NAD(P)+ oxidoreductase (rxn04113_c0), EC 1.17.1.2
   NADPH + H+ + 1-Hydroxy-2-methyl-2-butenyl 4-diphosphate → H2O + NADP + Isopentenyldiphosphate  (cytosol)
   Genes: 2649